# De Novo Triacylglycerol Biosynthesis TG(i-24:0/i-20:0/17:0) (SMP0043211, PW044115)

Organism: Homo sapiens
Category: Metabolic

## Description
A triglyceride (TG, triacylglycerol, TAG, or triacylglyceride) is an ester derived from glycerol and three fatty acids. Triglycerides are the main constituents of body fat in humans and other animals, as well as vegetable fat. They are also present in the blood to enable the bidirectional transference of adipose fat and blood glucose from the liver, and are a major component of human skin oils. (Wikipedia) De novo biosynthesis of triglycerides is also known as the phosphatidic acid pathway, and it is mainly associated with the liver and adipose tissue. All membrane-localized enzymes are coloured dark green in the image. First, dihydroxyacetone phosphate (or glycerone phosphate) from glycolysis is used by the cytosolic enzyme glycerol-3-phosphate dehydrogenase [NAD(+)] to synthesize sn-glycerol 3-phosphate. Second, the mitochondrial outer membrane enzyme glycerol-3-phosphate acyltransferase esterifies an acyl-group to the sn-1 position of sn-glycerol 3-phosphate to form 1-acyl-sn-glycerol 3-phosphate (lysophosphatidic acid or LPA). The next three steps are localized to the endoplasmic reticulum membrane. The enzyme 1-acyl-sn-glycerol-3-phosphate acyltransferase converts LPA into phosphatidic acid (1,2-diacyl-sn-glycerol 3-phosphate) by esterifying an acyl-group to the sn-2 position of the glycerol backbone. Next, magnesium-dependent phosphatidate phosphatase catalyzes the conversion of phosphatidic acid into diacylglycerol. Last, the enzyme diacylglycerol O-acyltransferase synthesizes triacylglycerol from diacylglycerol and a fatty acyl-CoA.

## Reactions and transport
1. NADH + Dihydroxyacetone phosphate + Hydrogen Ion => NAD + Glycerol 3-phosphate; catalysed by Glycerol-3-phosphate dehydrogenase [NAD(+)], cytoplasmic (GPD1)
2. Isotetracosanoyl-CoA + Glycerol 3-phosphate => Coenzyme A + LPA(i-24:0/0:0); catalysed by Glycerol-3-phosphate acyltransferase 1, mitochondrial (GPAM)
3. LPA(i-24:0/0:0) + Isoeicosanoyl-CoA => Coenzyme A + PA(i-24:0/i-20:0); catalysed by 1-acyl-sn-glycerol-3-phosphate acyltransferase alpha (AGPAT1)
4. Water + PA(i-24:0/i-20:0) => DG(i-24:0/i-20:0/0:0) + Phosphate; catalysed by Phosphatidate phosphatase LPIN1 (LPIN1)
5. Heptadecanoyl-CoA + DG(i-24:0/i-20:0/0:0) => Coenzyme A + TG(i-24:0/i-20:0/17:0); catalysed by Diacylglycerol O-acyltransferase 1 (DGAT1)

## Linked pathways
Glycolysis via Dihydroxyacetone phosphate

## Proteins
Glycerol-3-phosphate acyltransferase 1, mitochondrial (GPAM, Q9HCL2); Glycerol-3-phosphate dehydrogenase [NAD(+)], cytoplasmic (GPD1, P21695); 1-acyl-sn-glycerol-3-phosphate acyltransferase alpha (AGPAT1, Q99943); Diacylglycerol O-acyltransferase 1 (DGAT1, O75907); Phosphatidate phosphatase LPIN1 (LPIN1, Q14693)

## Metabolites
Coenzyme A; DG(i-24:0/i-20:0/0:0); Dihydroxyacetone phosphate; Glycerol 3-phosphate; Heptadecanoyl-CoA; Hydrogen Ion; Isoeicosanoyl-CoA; Isotetracosanoyl-CoA; LPA(i-24:0/0:0); NAD; NADH; PA(i-24:0/i-20:0); Phosphate; TG(i-24:0/i-20:0/17:0); Water

## References
PMID 18238778, PMID 21873652, PMID 16214399, PMID 8944226, PMID 24549054, PMID 7772607, PMID 14702039, PMID 17974005